D-Glutamine and D-glutamate metabolism in Weeksella virosa
Subsystem of 1014.5 (emmamglass/ProbioticsAndWomensHealth), a genome-scale metabolic model of Weeksella virosa. It holds 4 reactions and 5 genes.
The model file names no subsystems; reactions are grouped by the subsystem or pathway that their identifiers have in BiGG, VMH, KEGG or MetaCyc, so a group may be only a fragment of its pathway.
Identifiers like tal:Thal_1510 are KEGG genes, often of other species, which seem to stand in for this genome's matching genes.

- UDP-MurNAc + ATP + L-Alanine → UDP-N-acetylmuramoyl-L-alanine + ADP + Phosphate + H+ in the cytosol. UDP-N-acetylmuramate:L-alanine ligase (ADP-forming) (EC 6.3.2.8), encoded by tal:Thal_1510 or wvi:Weevi_0683.
- UDP-N-acetylmuramoyl-L-alanine + ATP + D-Glutamate → UDP-N-acetylmuramoyl-L-alanyl-D-glutamate + ADP + Phosphate + H+ in the cytosol. UDP-N-acetylmuramoyl-L-alanine:D-glutamate ligase(ADP-forming) (EC 6.3.2.9), encoded by wvi:Weevi_0686.
- L-Glutamate ⇌ D-Glutamate in the cytosol. Glutamate Racemase (EC 5.1.1.3), encoded by wvi:Weevi_2066.
- D-Glutamine + H2O → NH3 + D-Glutamate in the cytosol. D-Glutamine amidohydrolase (EC 3.5.1.2, 3.5.1.35, 3.5.1.38), encoded by wvi:Weevi_2101.